One subsystem of EMBL GEMs Bacteroides neonati MS4, a genome-scale metabolic model of Bacteroides neonati MS4: 106 reactions and 31 genes.
The model file names no subsystems; reactions are grouped by the subsystem or pathway that their identifiers have in BiGG, VMH, KEGG or MetaCyc, so a group may be only a fragment of its pathway.

reaction | equation | compartment | EC | gene rule | PMID
1,2 diacylglycerol transport via flipping (periplasm to cytoplasm, n-C12:0) | 1,2-Diacyl-sn-glycerol (didodecanoyl, n-C12:0) [periplasm] => 1,2-Diacyl-sn-glycerol (didodecanoyl, n-C12:0) [cytosol] | several | - | - | -
1,2 diacylglycerol transport via flipping (periplasm to cytoplasm, n-C14:0) | 1,2-Diacyl-sn-glycerol (ditetradecanoyl, n-C14:0) [periplasm] => 1,2-Diacyl-sn-glycerol (ditetradecanoyl, n-C14:0) [cytosol] | several | - | - | -
1,2 diacylglycerol transport via flipping (periplasm to cytoplasm, n-C16:0) | 1,2-Diacyl-sn-glycerol (dihexadecanoyl, n-C16:0) [periplasm] => 1,2-Diacyl-sn-glycerol (dihexadecanoyl, n-C16:0) [cytosol] | several | - | - | -
1,2 diacylglycerol transport via flipping (periplasm to cytoplasm, n-C16:1) | 1,2-Diacyl-sn-glycerol (dihexadec-9-enoyl, n-C16:1) [periplasm] => 1,2-Diacyl-sn-glycerol (dihexadec-9-enoyl, n-C16:1) [cytosol] | several | - | - | -
1,2 diacylglycerol transport via flipping (periplasm to cytoplasm, n-C18:1) | 1,2-Diacyl-sn-glycerol (dioctadec-11-enoyl, n-C18:1) [periplasm] => 1,2-Diacyl-sn-glycerol (dioctadec-11-enoyl, n-C18:1) [cytosol] | several | - | - | -
2-Acyl-sn-glycero-3-phosphatidate (n-C18:0) transporter via facilitated diffusion (periplasm) | 2-octadecanoyl-sn-glycerol 3-phosphate [periplasm] => 2-octadecanoyl-sn-glycerol 3-phosphate [cytosol] | several | - | - | -
2-Acyl-sn-glycero-3-phosphoethanolamine (n-C12:0) transporter via facilitated diffusion (periplasm) | 2-Acyl-sn-glycero-3-phosphoethanolamine (n-C12:0) [periplasm] => 2-Acyl-sn-glycero-3-phosphoethanolamine (n-C12:0) [cytosol] | several | - | - | -
2-Acyl-sn-glycero-3-phosphoethanolamine (n-C14:0) transporter via facilitated diffusion (periplasm) | 2-Acyl-sn-glycero-3-phosphoethanolamine (n-C14:0) [periplasm] => 2-Acyl-sn-glycero-3-phosphoethanolamine (n-C14:0) [cytosol] | several | - | - | -
2-Acyl-sn-glycero-3-phosphoethanolamine (n-C14:1) transporter via facilitated diffusion (periplasm) | 2-Acyl-sn-glycero-3-phosphoethanolamine (n-C14:1) [periplasm] => 2-Acyl-sn-glycero-3-phosphoethanolamine (n-C14:1) [cytosol] | several | - | - | -
2-Acyl-sn-glycero-3-phosphoethanolamine (n-C18:0) transporter via facilitated diffusion (periplasm) | 2-Acyl-sn-glycero-3-phosphoethanolamine (n-C18:0) [periplasm] => 2-Acyl-sn-glycero-3-phosphoethanolamine (n-C18:0) [cytosol] | several | - | - | -
2-Acyl-sn-glycero-3-phosphoglycerol (n-C12:0) transporter via facilitated diffusion (periplasm) | 2-Acyl-sn-glycero-3-phosphoglycerol (n-C12:0) [periplasm] => 2-Acyl-sn-glycero-3-phosphoglycerol (n-C12:0) [cytosol] | several | - | - | -
2-Acyl-sn-glycero-3-phosphoglycerol (n-C14:0) transporter via facilitated diffusion (periplasm) | 2-Acyl-sn-glycero-3-phosphoglycerol (n-C14:0) [periplasm] => 2-Acyl-sn-glycero-3-phosphoglycerol (n-C14:0) [cytosol] | several | - | - | -
2-Acyl-sn-glycero-3-phosphoglycerol (n-C14:1) transporter via facilitated diffusion (periplasm) | 2-Acyl-sn-glycero-3-phosphoglycerol (n-C14:1) [periplasm] => 2-Acyl-sn-glycero-3-phosphoglycerol (n-C14:1) [cytosol] | several | - | - | -
2-Acyl-sn-glycero-3-phosphoglycerol (n-C16:0) transporter via facilitated diffusion (periplasm) | 2-Acyl-sn-glycero-3-phosphoglycerol (n-C16:0) [periplasm] => 2-Acyl-sn-glycero-3-phosphoglycerol (n-C16:0) [cytosol] | several | - | - | -
2-Acyl-sn-glycero-3-phosphoglycerol (n-C16:1) transporter via facilitated diffusion (periplasm) | 2-Acyl-sn-glycero-3-phosphoglycerol (n-C16:1) [periplasm] => 2-Acyl-sn-glycero-3-phosphoglycerol (n-C16:1) [cytosol] | several | - | - | -
2-Acyl-sn-glycero-3-phosphoglycerol (n-C18:0) transporter via facilitated diffusion (periplasm) | 2-Acyl-sn-glycero-3-phosphoglycerol (n-C18:0) [periplasm] => 2-Acyl-sn-glycero-3-phosphoglycerol (n-C18:0) [cytosol] | several | - | - | -
2-Acyl-sn-glycero-3-phosphoglycerol (n-C18:1) transporter via facilitated diffusion (periplasm) | 2-Acyl-sn-glycero-3-phosphoglycerol (n-C18:1) [periplasm] => 2-Acyl-sn-glycero-3-phosphoglycerol (n-C18:1) [cytosol] | several | - | - | -
Acetate reversible transport via proton symport (periplasm) | Acetate [periplasm] + H+ [periplasm] <=> Acetate [cytosol] + H+ [cytosol] | several | - | - | -
Adenine transport via proton symport (reversible) (periplasm) | Adenine [periplasm] + H+ [periplasm] <=> Adenine [cytosol] + H+ [cytosol] | several | - | WP_042368318.1 or WP_042371028.1 | -
Adenosine transport in via proton symport (periplasm) | Adenosine [periplasm] + H+ [periplasm] <=> Adenosine [cytosol] + H+ [cytosol] | several | - | WP_042368460.1 | -
D-alanyl-D-alanine (DalaDala) transport via ABC system (periplasm) | ATP [cytosol] + H2O [cytosol] + D-Alanyl-D-alanine [periplasm] => ADP [cytosol] + D-Alanyl-D-alanine [cytosol] + H+ [cytosol] + Phosphate [cytosol] | several | - | - | -
Arginine/agmatine antiport (periplasm) | Agmatine [cytosol] + L-Arginine [periplasm] <=> L-Arginine [cytosol] + Agmatine [periplasm] | several | - | - | -
L-asparagine reversible transport via proton symport (periplasm) | L-Asparagine [periplasm] + H+ [periplasm] <=> L-Asparagine [cytosol] + H+ [cytosol] | several | - | - | -
Arsenite transporter via sodium antiport (periplasm) | Arsenite [cytosol] + Sodium [periplasm] => Sodium [cytosol] + Arsenite [periplasm] | several | - | WP_042371924.1 | -
L-asparate transport via proton symport (3 H) (periplasm) | L-Aspartate [periplasm] + 3 H+ [periplasm] => L-Aspartate [cytosol] + 3 H+ [cytosol] | several | - | WP_042366789.1 | -
Butanol transport via proton symport (periplasm) | H+ [periplasm] + Butanol [periplasm] <=> H+ [cytosol] + Butanol [cytosol] | several | - | - | -
CO2 transporter via diffusion (periplasm) | CO2 [periplasm] <=> CO2 [cytosol] | several | - | none (spontaneous) | -
L-cysteine export via facilitated transport | L-Cysteine [cytosol] => L-Cysteine [periplasm] | several | - | WP_042371533.1 | -
Cytidine transport in via proton symport (periplasm) | Cytidine [periplasm] + H+ [periplasm] <=> Cytidine [cytosol] + H+ [cytosol] | several | - | WP_042368460.1 | -
Deoxyadenosine transport in via proton symport (periplasm) | Deoxyadenosine [periplasm] + H+ [periplasm] => Deoxyadenosine [cytosol] + H+ [cytosol] | several | - | WP_042368460.1 | -
D-alanine transport in via proton symport (periplasm) | D-Alanine [periplasm] + H+ [periplasm] => D-Alanine [cytosol] + H+ [cytosol] | several | - | - | -
Deoxycytidine transport in via proton symport (periplasm) | Deoxycytidine [periplasm] + H+ [periplasm] => Deoxycytidine [cytosol] + H+ [cytosol] | several | - | WP_042368460.1 | -
Deoxyguanosine transport in via proton symport (periplasm) | Deoxyguanosine [periplasm] + H+ [periplasm] => Deoxyguanosine [cytosol] + H+ [cytosol] | several | - | WP_042368460.1 | -
Deoxyinosine transport in via proton symport (periplasm) | Deoxyinosine [periplasm] + H+ [periplasm] => Deoxyinosine [cytosol] + H+ [cytosol] | several | - | WP_042368460.1 | -
Deoxyuridine transport in via proton symport (periplasm) | Deoxyuridine [periplasm] + H+ [periplasm] => Deoxyuridine [cytosol] + H+ [cytosol] | several | - | WP_042368460.1 | -
Ethanol reversible transport via diffusion (periplasm) | Ethanol [periplasm] <=> Ethanol [cytosol] | several | - | none (spontaneous) | -
Fatty-acid--CoA ligase (isovalerate transport via vectoral Co-A coupling) | ATP [cytosol] + CoA [cytosol] + H+ [periplasm] + 3-Methylbutanoic acid [periplasm] => AMP [cytosol] + H+ [cytosol] + Diphosphate [cytosol] + Isovaleryl-CoA [cytosol] | several | - | - | -
Iron (II) transport via ABC system (GTP) (periplasm) | GTP [cytosol] + H2O [cytosol] + Fe2+ [periplasm] => Fe2+ [cytosol] + GDP [cytosol] + H+ [cytosol] + Phosphate [cytosol] | several | - | WP_042373400.1 | -
Iron (III) transport via ABC system (GTP) (periplasm) | GTP [cytosol] + H2O [cytosol] + Fe3+ [periplasm] => Fe3+ [cytosol] + GDP [cytosol] + H+ [cytosol] + Phosphate [cytosol] | several | - | WP_042373400.1 | -
Enterochelin transport (secretion) | Enterochelin [cytosol] + H+ [periplasm] => H+ [cytosol] + Enterochelin [periplasm] | several | - | - | -
L-fucose transport via proton symport (periplasm) | L-Fucose [periplasm] + H+ [periplasm] <=> L-Fucose [cytosol] + H+ [cytosol] | several | - | WP_042367042.1 | -
Fumarate transport via proton symport (3 H) (periplasm) | Fumarate [periplasm] + 3 H+ [periplasm] => Fumarate [cytosol] + 3 H+ [cytosol] | several | - | WP_042366789.1 | -
Succinate:fumarate antiporter (periplasm) | Succinate [cytosol] + Fumarate [periplasm] <=> Fumarate [cytosol] + Succinate [periplasm] | several | - | WP_042366789.1 | -
Succintate transport via proton symport (3 H) (periplasm) | 3 H+ [periplasm] + Succinate [periplasm] => 3 H+ [cytosol] + Succinate [cytosol] | several | - | WP_042366789.1 | -
D-galacturonate transport via proton symport, reversible (periplasm) | D-Galacturonate [periplasm] + H+ [periplasm] <=> D-Galacturonate [cytosol] + H+ [cytosol] | several | - | WP_081713069.1 | -
D-glucuronate transport via proton symport, reversible (periplasm) | D-Glucuronate [periplasm] + H+ [periplasm] <=> D-Glucuronate [cytosol] + H+ [cytosol] | several | - | WP_081713069.1 | -
4-aminobutyrate/glutamate antiport (periplasm) | 4-Aminobutanoate [cytosol] + L-Glutamate [periplasm] <=> L-Glutamate [cytosol] + 4-Aminobutanoate [periplasm] | several | - | WP_042370821.1 | -
Glycerol transport via channel (periplasm) | Glycerol [cytosol] <=> Glycerol [periplasm] | several | - | none (spontaneous) | -
Guanosine transport in via proton symport (periplasm) | Guanosine [periplasm] + H+ [periplasm] => Guanosine [cytosol] + H+ [cytosol] | several | - | WP_042368460.1 | -
Guanine transport in via proton symport (periplasm) | Guanine [periplasm] + H+ [periplasm] => Guanine [cytosol] + H+ [cytosol] | several | - | WP_042368318.1 or WP_042371028.1 | -
H2O transport via diffusion (periplasm) | H2O [periplasm] <=> H2O [cytosol] | several | - | WP_042367827.1 (can also be spontaneous) | -
Hydrogen transport diffusion (periplasm) | H2 [periplasm] <=> H2 [cytosol] | several | - | none (spontaneous) | -
Hexanoate transport via proton symport, reversible (periplasm) | H+ [periplasm] + Hexanoate (n-C6:0) [periplasm] <=> H+ [cytosol] + Hexanoate (n-C6:0) [cytosol] | several | - | - | -
Hypoxanthine transport in via proton symport (periplasm) | H+ [periplasm] + Hypoxanthine [periplasm] => H+ [cytosol] + Hypoxanthine [cytosol] | several | - | WP_042371028.1 | -
Inosine transport in via proton symport (periplasm) | H+ [periplasm] + Inosine [periplasm] <=> H+ [cytosol] + Inosine [cytosol] | several | - | WP_042368460.1 | -
KDO(2)-lipid IV A transport via ABC system (periplasm) | ATP [cytosol] + H2O [cytosol] + KDO(2)-lipid IV(A) [cytosol] => ADP [cytosol] + H+ [cytosol] + Phosphate [cytosol] + KDO(2)-lipid IV(A) [periplasm] | several | - | WP_042367071.1 or WP_042373190.1 | -
Malate transport via proton symport (3 H) (periplasm) | 3 H+ [periplasm] + L-Malate [periplasm] => 3 H+ [cytosol] + L-Malate [cytosol] | several | - | WP_042366789.1 | -
Methanol reversible transport via diffusion (periplasm) | Methanol [periplasm] <=> Methanol [cytosol] | several | - | none (spontaneous) | -
Methanesulfonate transport via ABC system (periplasm) | ATP [cytosol] + H2O [cytosol] + Methanesulfonate [periplasm] => ADP [cytosol] + H+ [cytosol] + Methanesulfonate [cytosol] + Phosphate [cytosol] | several | - | - | -
Nitrate transport in via proton symport (periplasm) | H+ [periplasm] + Nitrate [periplasm] => H+ [cytosol] + Nitrate [cytosol] | several | - | - | -
Phosphatidate transport via ABC system (n-C12:0, periplasm) | ATP [cytosol] + H2O [cytosol] + 1,2-didodecanoyl-sn-glycerol 3-phosphate [cytosol] => ADP [cytosol] + H+ [cytosol] + Phosphate [cytosol] + 1,2-didodecanoyl-sn-glycerol 3-phosphate [periplasm] | several | - | WP_042367071.1 or WP_042373190.1 | -
Phosphatidate transport via ABC system (n-C14:0, periplasm) | ATP [cytosol] + H2O [cytosol] + 1,2-ditetradecanoyl-sn-glycerol 3-phosphate [cytosol] => ADP [cytosol] + H+ [cytosol] + Phosphate [cytosol] + 1,2-ditetradecanoyl-sn-glycerol 3-phosphate [periplasm] | several | - | WP_042367071.1 or WP_042373190.1 | -
Phosphatidate transport via ABC system (n-C16:0, periplasm) | ATP [cytosol] + H2O [cytosol] + 1,2-dihexadecanoyl-sn-glycerol 3-phosphate [cytosol] => ADP [cytosol] + H+ [cytosol] + Phosphate [cytosol] + 1,2-dihexadecanoyl-sn-glycerol 3-phosphate [periplasm] | several | - | WP_042367071.1 or WP_042373190.1 | -
Phosphatidate transport via ABC system (n-C16:1, periplasm) | ATP [cytosol] + H2O [cytosol] + 1,2-dihexadec-9-enoyl-sn-glycerol 3-phosphate [cytosol] => ADP [cytosol] + H+ [cytosol] + Phosphate [cytosol] + 1,2-dihexadec-9-enoyl-sn-glycerol 3-phosphate [periplasm] | several | - | WP_042367071.1 or WP_042373190.1 | -
Phosphatidate transport via ABC system (n-C18:0, periplasm) | ATP [cytosol] + H2O [cytosol] + 1,2-dioctadecanoyl-sn-glycerol 3-phosphate [cytosol] => ADP [cytosol] + H+ [cytosol] + Phosphate [cytosol] + 1,2-dioctadecanoyl-sn-glycerol 3-phosphate [periplasm] | several | - | WP_042367071.1 or WP_042373190.1 | -
Phosphatidate transport via ABC system (n-C18:1, periplasm) | ATP [cytosol] + H2O [cytosol] + 1,2-dioctadec-11-enoyl-sn-glycerol 3-phosphate [cytosol] => ADP [cytosol] + H+ [cytosol] + Phosphate [cytosol] + 1,2-dioctadec-11-enoyl-sn-glycerol 3-phosphate [periplasm] | several | - | WP_042367071.1 or WP_042373190.1 | -
Phosphatidylethanolamine transport via ABC system (n-C12:0, periplasm) | ATP [cytosol] + H2O [cytosol] + Phosphatidylethanolamine (didodecanoyl, n-C12:0) [cytosol] => ADP [cytosol] + H+ [cytosol] + Phosphate [cytosol] + Phosphatidylethanolamine (didodecanoyl, n-C12:0) [periplasm] | several | - | WP_042367071.1 or WP_042372571.1 or WP_042373190.1 | -
Phosphatidylethanolamine transport via ABC system (n-C14:0, periplasm) | ATP [cytosol] + H2O [cytosol] + Phosphatidylethanolamine (ditetradecanoyl, n-C14:0) [cytosol] => ADP [cytosol] + H+ [cytosol] + Phosphate [cytosol] + Phosphatidylethanolamine (ditetradecanoyl, n-C14:0) [periplasm] | several | - | WP_042367071.1 or WP_042373190.1 | -
Phosphatidylethanolamine transport via ABC system (n-C14:1, periplasm) | ATP [cytosol] + H2O [cytosol] + Phosphatidylethanolamine (ditetradec-7-enoyl, n-C14:1) [cytosol] => ADP [cytosol] + H+ [cytosol] + Phosphate [cytosol] + Phosphatidylethanolamine (ditetradec-7-enoyl, n-C14:1) [periplasm] | several | - | WP_042367071.1 or WP_042373190.1 | -
Phosphatidylethanolamine transport via ABC system (n-C16:0, periplasm) | ATP [cytosol] + H2O [cytosol] + Phosphatidylethanolamine (dihexadecanoyl, n-C16:0) [cytosol] => ADP [cytosol] + H+ [cytosol] + Phosphate [cytosol] + Phosphatidylethanolamine (dihexadecanoyl, n-C16:0) [periplasm] | several | - | WP_042367071.1 or WP_042372571.1 or WP_042373190.1 | -
Phosphatidylethanolamine transport via ABC system (n-C16:1, periplasm) | ATP [cytosol] + H2O [cytosol] + Phosphatidylethanolamine (dihexadec-9enoyl, n-C16:1) [cytosol] => ADP [cytosol] + H+ [cytosol] + Phosphate [cytosol] + Phosphatidylethanolamine (dihexadec-9enoyl, n-C16:1) [periplasm] | several | - | WP_042367071.1 or WP_042372571.1 or WP_042373190.1 | -
Phosphatidylethanolamine transport via ABC system (n-C18:0, periplasm) | ATP [cytosol] + H2O [cytosol] + Phosphatidylethanolamine (dioctadecanoyl, n-C18:0) [cytosol] => ADP [cytosol] + H+ [cytosol] + Phosphate [cytosol] + Phosphatidylethanolamine (dioctadecanoyl, n-C18:0) [periplasm] | several | - | WP_042367071.1 or WP_042372571.1 or WP_042373190.1 | -
Phosphatidylethanolamine transport via ABC system (n-C18:1, periplasm) | ATP [cytosol] + H2O [cytosol] + Phosphatidylethanolamine (dioctadec-11-enoyl, n-C18:1) [cytosol] => ADP [cytosol] + H+ [cytosol] + Phosphate [cytosol] + Phosphatidylethanolamine (dioctadec-11-enoyl, n-C18:1) [periplasm] | several | - | WP_042367071.1 or WP_042372571.1 or WP_042373190.1 | -
Phosphatidylglycerol transport via ABC system (n-C12:0, periplasm) | ATP [cytosol] + H2O [cytosol] + Phosphatidylglycerol (didodecanoyl, n-C12:0) [cytosol] => ADP [cytosol] + H+ [cytosol] + Phosphate [cytosol] + Phosphatidylglycerol (didodecanoyl, n-C12:0) [periplasm] | several | - | WP_042367071.1 or WP_042373190.1 | -
Phosphatidylglycerol transport via ABC system (n-C14:0, periplasm) | ATP [cytosol] + H2O [cytosol] + Phosphatidylglycerol (ditetradecanoyl, n-C14:0) [cytosol] => ADP [cytosol] + H+ [cytosol] + Phosphate [cytosol] + Phosphatidylglycerol (ditetradecanoyl, n-C14:0) [periplasm] | several | - | WP_042367071.1 or WP_042373190.1 | -
Phosphatidylglycerol transport via ABC system (n-C14:1, periplasm) | ATP [cytosol] + H2O [cytosol] + Phosphatidylglycerol (ditetradec-7-enoyl, n-C14:1) [cytosol] => ADP [cytosol] + H+ [cytosol] + Phosphate [cytosol] + Phosphatidylglycerol (ditetradec-7-enoyl, n-C14:1) [periplasm] | several | - | WP_042367071.1 or WP_042373190.1 | -
Phosphatidylglycerol transport via ABC system (n-C16:0, periplasm) | ATP [cytosol] + H2O [cytosol] + Phosphatidylglycerol (dihexadecanoyl, n-C16:0) [cytosol] => ADP [cytosol] + H+ [cytosol] + Phosphate [cytosol] + Phosphatidylglycerol (dihexadecanoyl, n-C16:0) [periplasm] | several | - | WP_042367071.1 or WP_042373190.1 | -
Phosphatidylglycerol transport via ABC system (n-C16:1, periplasm) | ATP [cytosol] + H2O [cytosol] + Phosphatidylglycerol (dihexadec-9-enoyl, n-C16:1) [cytosol] => ADP [cytosol] + H+ [cytosol] + Phosphate [cytosol] + Phosphatidylglycerol (dihexadec-9-enoyl, n-C16:1) [periplasm] | several | - | WP_042367071.1 or WP_042373190.1 | -
Phosphatidylglycerol transport via ABC system (n-C18:0, periplasm) | ATP [cytosol] + H2O [cytosol] + Phosphatidylglycerol (dioctadecanoyl, n-C18:0) [cytosol] => ADP [cytosol] + H+ [cytosol] + Phosphate [cytosol] + Phosphatidylglycerol (dioctadecanoyl, n-C18:0) [periplasm] | several | - | WP_042367071.1 or WP_042373190.1 | -
Phosphatidylglycerol transport via ABC system (n-C18:1, periplasm) | ATP [cytosol] + H2O [cytosol] + Phosphatidylglycerol (dioctadec-11-enoyl, n-C18:1) [cytosol] => ADP [cytosol] + H+ [cytosol] + Phosphate [cytosol] + Phosphatidylglycerol (dioctadec-11-enoyl, n-C18:1) [periplasm] | several | - | WP_042367071.1 or WP_042373190.1 | -
Phosphatidylglycerophosphate transport via ABC system (n-C16:1, periplasm) | ATP [cytosol] + H2O [cytosol] + Phosphatidylglycerophosphate (dihexadec-9-enoyl, n-C16:1) [cytosol] => ADP [cytosol] + H+ [cytosol] + Phosphate [cytosol] + Phosphatidylglycerophosphate (dihexadec-9-enoyl, n-C16:1) [periplasm] | several | - | WP_042367071.1 or WP_042372571.1 or WP_042373190.1 | -
Phosphatidylglycerophosphate transport via ABC system (n-C18:1, periplasm) | ATP [cytosol] + H2O [cytosol] + Phosphatidylglycerophosphate (dioctadec-11-enoyl, n-C18:1) [cytosol] => ADP [cytosol] + H+ [cytosol] + Phosphate [cytosol] + Phosphatidylglycerophosphate (dioctadec-11-enoyl, n-C18:1) [periplasm] | several | - | WP_042367071.1 or WP_042372571.1 or WP_042373190.1 | -
Protoheme transport via ABC system (periplasm) | ATP [cytosol] + H2O [cytosol] + Protoheme [cytosol] => ADP [cytosol] + H+ [cytosol] + Phosphate [cytosol] + Protoheme [periplasm] | several | 3.6.3.41 | WP_042366590.1 and WP_042368105.1 and WP_042369672.1 | -
Phosphate transport in via three Na+ symporter (periplasm) | 3 Sodium [periplasm] + Phosphate [periplasm] => 3 Sodium [cytosol] + Phosphate [cytosol] | several | - | WP_042366659.1 | -
Inorganic diphosphatase (one proton translocation) (periplasm) | H2O [cytosol] + Diphosphate [cytosol] => 2 Phosphate [cytosol] + H+ [periplasm] | several | 3.6.1.1 | WP_042367038.1 | -
Na+/Propionate symporter (periplasm) | Sodium [periplasm] + Propionate (n-C3:0) [periplasm] => Sodium [cytosol] + Propionate (n-C3:0) [cytosol] | several | - | - | -
L-Prolinylglycine (Pro-Gly) transport via ABC system (periplasm) | ATP [cytosol] + H2O [cytosol] + L-Prolinylglycine [periplasm] => ADP [cytosol] + H+ [cytosol] + Phosphate [cytosol] + L-Prolinylglycine [cytosol] | several | - | - | -
L-serine reversible transport via proton symport (periplasm) | H+ [periplasm] + L-Serine [periplasm] <=> H+ [cytosol] + L-Serine [cytosol] | several | - | - | -
L-serine via sodium symport (periplasm) | Sodium [periplasm] + L-Serine [periplasm] => Sodium [cytosol] + L-Serine [cytosol] | several | - | WP_042371498.1 | -
D-tartrate transport via proton symport (3 H) (periplasm) | 3 H+ [periplasm] + D-tartrate [periplasm] => 3 H+ [cytosol] + D-tartrate [cytosol] | several | - | WP_042366789.1 | -
Thymidine transport in via proton symport (periplasm) | H+ [periplasm] + Thymidine [periplasm] <=> H+ [cytosol] + Thymidine [cytosol] | several | - | WP_042368460.1 | -
L-threonine reversible transport via proton symport (periplasm) | H+ [periplasm] + L-Threonine [periplasm] <=> H+ [cytosol] + L-Threonine [cytosol] | several | - | - | -
L-threonine  via sodium symport (periplasm) | Sodium [periplasm] + L-Threonine [periplasm] => Sodium [cytosol] + L-Threonine [cytosol] | several | - | WP_042371498.1 | -
UHBZ1t LPAREN pp RPAREN | H+ [periplasm] + 4-Hydroxybenzoate [periplasm] <=> 4-Hydroxybenzoate [cytosol] + H+ [cytosol] | several | - | WP_042372533.1 | -
Uridine transport in via proton symport (periplasm) | H+ [periplasm] + Uridine [periplasm] <=> H+ [cytosol] + Uridine [cytosol] | several | - | WP_042368460.1 | -
Xanthine transport in via proton symport (periplasm) | H+ [periplasm] + Xanthine [periplasm] => H+ [cytosol] + Xanthine [cytosol] | several | - | WP_042368318.1 | -
Xanthosine transport via proton symport (periplasm) | H+ [periplasm] + Xanthosine [periplasm] <=> H+ [cytosol] + Xanthosine [cytosol] | several | - | WP_042368460.1 | -
D-xylose transport in via proton symport (periplasm) | H+ [periplasm] + D-Xylose [periplasm] => H+ [cytosol] + D-Xylose [cytosol] | several | - | WP_042369986.1 | -
Arsenate reversible transport via symport (periplasm) | H+ [periplasm] + Arsenate [periplasm] <=> Arsenate [cytosol] + H+ [cytosol] | several | - | WP_042370884.1 | -
Arsenate transporter via sodium antiport (periplasm) | Arsenate [cytosol] + Sodium [periplasm] => Sodium [cytosol] + Arsenate [periplasm] | several | - | WP_042371924.1 | -
Chromate transport via ABC system (periplasm) | ATP [cytosol] + H2O [cytosol] + Chromate [periplasm] => ADP [cytosol] + H+ [cytosol] + Phosphate [cytosol] + Chromate [cytosol] | several | - | - | -
Chromate transport out via proton antiport (cytoplasm to periplasm) | H+ [periplasm] + Chromate [cytosol] => H+ [cytosol] + Chromate [periplasm] | several | - | WP_042372896.1 and WP_042372897.1 | -
D-arabinose transport via proton symport (periplasm) | H+ [periplasm] + D Arabinose [periplasm] => H+ [cytosol] + D Arabinose [cytosol] | several | - | - | -
D-arabinose transport via proton antiport (periplasm) | H+ [periplasm] + D Arabinose [cytosol] => H+ [cytosol] + D Arabinose [periplasm] | several | - | WP_042372938.1 | -
Indole transport via proton symport, irreversible (periplasm) | H+ [cytosol] + Indole [cytosol] => H+ [periplasm] + Indole [periplasm] | several | - | WP_042367161.1 or WP_042373387.1 or WP_042373536.1 or (WP_042369509.1 and WP_042369511.1) | -
Indole transport via proton symport, reversible (periplasm) | H+ [periplasm] + Indole [periplasm] <=> H+ [cytosol] + Indole [cytosol] | several | - | - | -

Subsystem: Transport, Inner Membrane